Terpenoid backbone biosynthesis in Gardnerella vaginalis
Subsystem of 2702.172 (emmamglass/bacterialvaginosis_interactions), a genome-scale metabolic model of Gardnerella vaginalis. It holds 9 reactions and 6 genes.
The model file names no subsystems; reactions are grouped by the subsystem or pathway that their identifiers have in BiGG, VMH, KEGG or MetaCyc, so a group may be only a fragment of its pathway.
Gene identifiers with a prefix, such as gvg:HMPREF0421_21152, appear to be sequence matches in KEGG and can belong to other species.

1. Atp:(R)-5-Diphosphomevalonate Carboxy-Lyase (Adding Atp; Isopentenyl-Diphosphate-Forming), EC 4.1.1.33
   5-diphosphomevalonate + ATP -> Isopentenyldiphosphate + ADP + Phosphate + CO2  (cytosol)
   Genes: gvg:HMPREF0421_21152

2. Isopentenylpyrophosphate Isomerase, EC 5.3.3.2
   Isopentenyldiphosphate <-> DMAPP  (cytosol)
   Genes: gvg:HMPREF0421_21151

3. (2E,6E)-farnesyl diphosphate synthetase, EC 2.5.1.1
   Isopentenyldiphosphate + DMAPP -> PPi + H+ + Geranyldiphosphate  (cytosol)
   Genes: gvg:HMPREF0421_20604

4. (2E,6E)-farnesyl diphosphate synthase, EC 2.5.1.10
   Geranyldiphosphate + Isopentenyldiphosphate -> Farnesyldiphosphate + PPi + H+  (cytosol)
   Genes: gvg:HMPREF0421_20604

5. Trans,Trans-Farnesyl-Diphosphate:Isopentenyl-Diphosphate Farnesyltranstransferase, EC 2.5.1.29
   Isopentenyldiphosphate + Farnesyldiphosphate -> Geranylgeranyl diphosphate + PPi + H+  (cytosol)
   Genes: gvg:HMPREF0421_20604

6. Di-Trans,Poly-Cis-Decaprenyl-Diphosphate:Isopentenyl-Diphosphate, EC 2.5.1.31
   trans,trans,cis-Geranylgeranyl diphosphate + 7 Isopentenyldiphosphate -> 7 PPi + 7 H+ + Bactoprenyl diphosphate  (cytosol)
   Genes: gvg:HMPREF0421_20508

7. (E)-4-hydroxy-3-methylbut-2-en-1-yl diphosphate reductase, EC 1.17.1.2
   1-Hydroxy-2-methyl-2-butenyl 4-diphosphate + NADH + H+ -> H2O + NAD + DMAPP  (cytosol)
   Genes: tfr:BR63_04245

8. (E)-4-hydroxy-3-methylbut-2-en-1-yl diphosphate reductase, EC 1.17.1.2
   NADPH + H+ + 1-Hydroxy-2-methyl-2-butenyl 4-diphosphate -> H2O + NADP + Isopentenyldiphosphate  (cytosol)
   Genes: tfr:BR63_04245

9. Hydroxymethylglutaryl-Coa Reductase, EC 1.1.1.88
   Mevalonic acid + 2 NAD + CoA <-> HMG-CoA + 2 NADH + 2 H+  (cytosol)
   Genes: gvg:HMPREF0421_21108

Genes: gvg:HMPREF0421_21152, gvg:HMPREF0421_21151, tfr:BR63_04245, gvg:HMPREF0421_20604, gvg:HMPREF0421_21108, gvg:HMPREF0421_20508